Phenylalanine metabolism in Aeromonas hydrophila 259
Subsystem of AGORA2 Aeromonas hydrophila 259, a genome-scale metabolic model of Aeromonas hydrophila 259, version 2.01. It holds 19 reactions and 33 genes.

1. 3-deoxy-D-arabino-heptulosonate 7-phosphate synthetase (DDPA), EC 4.1.2.15
   D-Erythrose 4-phosphate + H2O + Phosphoenolpyruvate -> 2-Dehydro-3-deoxy-D-arabino-heptonate 7-phosphate + phosphate  (cytosol)
   Genes: unknown genes and (F882_RS0106105 or F882_RS0109255 or F882_RS0120060 or F882_RS0108335)

2. 3-dehydroquinate synthase (DHQS), EC 4.2.3.4
   2-Dehydro-3-deoxy-D-arabino-heptonate 7-phosphate -> 3-Dehydroquinate + phosphate  (cytosol)
   Genes: WP_017781611.1 or F882_RS0111540

3. 3-dehydroquinate dehydratase, irreversible (DHQTi), EC 4.2.1.10
   3-Dehydroquinate -> 3-Dehydroshikimate + H2O  (cytosol)
   Genes: F882_RS0106955 or WP_017784559.1

4. shikimate dehydrogenase (SHK3Dr), EC 1.1.1.25
   3-Dehydroshikimate + H+ + NADPH <-> NADP+ + Shikimate  (cytosol)
   Genes: F882_RS0113185 or WP_017785234.1

5. shikimate kinase (SHKK), EC 2.7.1.71
   ATP + Shikimate -> ADP + H+ + Shikimate 5-phosphate  (cytosol)
   Genes: 1268079.3.2273_1.peg

6. 3-phosphoshikimate 1-carboxyvinyltransferase (PSCVT), EC 2.5.1.19
   Phosphoenolpyruvate + Shikimate 5-phosphate <-> 5-O-(1-Carboxyvinyl)-3-phosphoshikimate + phosphate  (cytosol)
   Genes: 1268079.3.1636_6.peg

7. chorismate synthase (CHORS), EC 4.2.3.5
   5-O-(1-Carboxyvinyl)-3-phosphoshikimate -> chorismate + phosphate  (cytosol)
   Genes: 1268079.3.2690_9.peg

8. chorismate mutase (CHORM), EC 5.4.99.5
   chorismate -> Prephenate  (cytosol)
   Genes: 1268079.3.1114_10_13.peg or 1268079.3.1196_10_23.peg

9. L-arogenate:2-oxoglutarate aminotransferase (LARGNAT), EC 2.6.1.57
   L-Arogenate + Oxaloacetate <-> L-aspartate + Prephenate  (cytosol)
   Genes: 1268079.3.2193_21.peg or 1268079.3.2293_21.peg or 1268079.3.3547_16_21.peg or 1268079.3.3547_16_21.peg or 1268079.3.3822_21.peg or 1268079.3.470_21.peg or 1268079.3.889_20.peg

10. prephenate dehydratase (PPNDH), EC 4.2.1.51
   H+ + Prephenate -> CO2 + H2O + keto-phenylpyruvate  (cytosol)
   Genes: 1268079.3.1114_10_13.peg

11. Phenylalanine Transaminase (PHETA1), EC 2.6.1.1, 2.6.1.42, 2.6.1.5, 2.6.1.57, 2.6.1.58, 2.6.1.9
   2-Oxoglutarate + L-phenylalanine <-> L-glutamate + keto-phenylpyruvate  (cytosol)
   Genes: 1268079.3.2193_21.peg or 1268079.3.2293_21.peg or 1268079.3.3547_16_21.peg or 1268079.3.3547_16_21.peg or 1268079.3.3822_21.peg or 1268079.3.470_21.peg or 1268079.3.889_20.peg

12. 3,4-Dihydroxy-L-phenylalanine:2-oxoglutarate aminotransferase (DHPHEOGAT)
   2 L-dopa + 2 2-Oxoglutarate <-> 2 3-(4-hydroxyphenyl)pyruvate + 2 L-glutamate + O2  (cytosol)
   Genes: WP_017784710.1

13. Phenylpyruvate:Oxygen Oxidoreductase (Hydroxylating, Decarboxylating) (PPOR), EC 1.13.11.27
   O2 + keto-phenylpyruvate -> 2-Hydroxyphenylacetate + CO2  (cytosol)
   Genes: (WP_017784885.1 or F882_RS0109720) or (F882_RS0109720 or WP_017784885.1)

14. 2-oxopent-4-enoate hydratase (OP4ENH), EC 4.2.1.80
   H2O + 2-Oxopent-4-enoate -> 4-Hydroxy-2-oxopentanoate  (cytosol)
   Genes: WP_005302348.1

15. L-Phenylalanine,tetrahydrobiopterin:oxygen oxidoreductase (PHE4MO), EC 1.14.16.1
   O2 + L-phenylalanine + 5,6,7,8-tetrahydrobiopterin -> 6,7-dihydrobiopterin + H2O + L-tyrosine  (cytosol)
   Genes: F882_RS0114710

16. Phenolic phosphate Hydrolase (PHEPH)
   CO2 + H2O + Phenylphosphate <-> 4-hydroxybenzoate + 2 H+ + phosphate  (cytosol)
   Genes: WP_017784747.1 or WP_017784749.1

17. L-Phenylalanine, Tetrahydrobiopterin:Oxygen Oxidoreductase (4-Hydroxylating) (PHETHPTOX2)
   O2 + L-phenylalanine + 5,6,7,8-tetrahydrobiopterin -> 4a-hydroxytetrahydrobiopterin + L-tyrosine  (cytosol)
   Genes: F882_RS0114710

18. L-Phenylalanine Carboxy-Lyase (PHYCBOXL), EC 4.1.1.28, 4.1.1.53
   H+ + L-phenylalanine -> CO2 + 2-phenylethanamine  (cytosol)
   Genes: F882_RS0107695 or WP_017780408.1

19. L-Phenylalanine ammonia-lyase (PhAL)
   L-phenylalanine <-> trans-Cinnamate + Ammonium  (cytosol)
   Genes: WP_017785711.1 or F882_RS0117765 or WP_017784143.1

Genes: 1268079.3.1114_10_13.peg, 1268079.3.1196_10_23.peg, 1268079.3.2690_9.peg, F882_RS0106105, F882_RS0109255, F882_RS0120060, F882_RS0108335, WP_017784710.1, WP_017781611.1, F882_RS0111540, F882_RS0106955, WP_017784559.1, 1268079.3.2193_21.peg, 1268079.3.2293_21.peg, 1268079.3.3547_16_21.peg, 1268079.3.3822_21.peg, 1268079.3.470_21.peg, 1268079.3.889_20.peg, WP_005302348.1, F882_RS0114710, WP_017784747.1, WP_017784749.1, F882_RS0107695, WP_017780408.1, WP_017784885.1, F882_RS0109720, 1268079.3.1636_6.peg, WP_017785711.1, F882_RS0117765, WP_017784143.1, F882_RS0113185, WP_017785234.1, 1268079.3.2273_1.peg